Folate biosynthesis in Limosilactobacillus panis DSM 6035
Subsystem of Lactobacillus panis DSM 6035 (Tjmoutinho/Lactobacillus), a genome-scale metabolic model of Limosilactobacillus panis DSM 6035. It holds 4 reactions and 2 genes.
The model file names no subsystems; reactions are grouped by the subsystem or pathway that their identifiers have in BiGG, VMH, KEGG or MetaCyc, so a group may be only a fragment of its pathway.

- NADH + H+ + Dihydrobiopterin <=> NAD + Tetrahydrobiopterin in the cytosol. 5,6,7,8-tetrahydrobiopterin:NAD+ oxidoreductase (EC 1.5.1.34, 1.6.99.7), encoded by 1423782_._3_._peg_._1938.
- NADPH + H+ + Dihydrobiopterin <=> NADP + Tetrahydrobiopterin in the cytosol. 5,6,7,8-tetrahydrobiopterin:NADP+ oxidoreductase (EC 1.5.1.34), encoded by 1423782_._3_._peg_._1938.
- ATP + L-Glutamate + Dihydropteroate => ADP + Phosphate + H+ + Dihydrofolate in the cytosol. 7,8-dihydropteroate:L-glutamate ligase (ADP-forming) (EC 6.3.2.12, 6.3.2.17), encoded by 1423782_._3_._peg_._442 and 1423782_._3_._peg_._442.
- ATP + L-Glutamate + Tetrahydrofolate => ADP + Phosphate + H+ + THF-L-glutamate in the cytosol. Tetrahydrofolate:L-glutamate gamma-ligase (ADP-forming) (EC 6.3.2.17), encoded by 1423782_._3_._peg_._442 and 1423782_._3_._peg_._442.

Genes: 1423782_._3_._peg_._1938, 1423782_._3_._peg_._442